One subsystem of Path2Models BMID000000140575, a genome-scale metabolic model of Cryptobacterium curtum (strain ATCC 700683 / DSM 15641 / 12-3): 5 reactions and 6 genes.
The model assigns no subsystems; reactions are grouped by the KEGG pathway of their KEGG reaction, so a group may be only a fragment of its pathway. Arrows are two-way because the pipeline did not curate directions.

- diphosphate(3-) + AMP + palmitoyl-CoA ⇌ palmitate + CoA + ATP in the intracellular. Palmitate:CoA ligase (AMP-forming) (EC 6.2.1.12, 6.2.1.3), encoded by MetaCyc_GH4Z_796_MONOMER or MetaCyc_GH4Z_908_MONOMER. KEGG R01280.
- H2O + crotonoyl-CoA(4-) ⇌ (S)-3-hydroxybutanoyl-CoA(4-) in the intracellular. (S)-3-Hydroxybutanoyl-CoA hydro-lyase (EC 4.2.1.-, 4.2.1.116, 4.2.1.17, 4.2.1.55), encoded by MetaCyc_GH4Z_371_MONOMER. KEGG R03026.
- H(+) + NADH(2-) + acetoacetyl-CoA(4-) ⇌ (S)-3-hydroxybutanoyl-CoA(4-) + NAD(+) in the intracellular. (S)-3-Hydroxybutanoyl-CoA:NAD+ oxidoreductase (EC 1.1.1.157, 1.1.1.211, 1.1.1.35), encoded by Ccur_03690. KEGG R01975.
- H(+) + NADH(2-) + aldehyde ⇌ NAD(+) + a primary alcohol in the intracellular. primary_alcohol:NAD+ oxidoreductase (EC 1.1.1.1, 1.1.1.71), encoded by MetaCyc_GH4Z_86_MONOMER. KEGG R00623, R07326.
- H2O + aldehyde + NAD(+) ⇌ 2 H(+) + NADH(2-) + fatty acid anion in the intracellular. Aldehyde:NAD+ oxidoreductase (EC 1.2.1.3, 1.2.1.5), encoded by MetaCyc_GH4Z_1363_MONOMER. KEGG R00538, R00631.

Subsystem: Fatty acid degradation